One subsystem of Path2Models BMID000000140477, a genome-scale metabolic model of Sphingobium sp. SYK-6: 41 reactions and 47 genes.
The model assigns no subsystems; reactions are grouped by the KEGG pathway of their KEGG reaction, so a group may be only a fragment of its pathway. Arrows are two-way because the pipeline did not curate directions.

1. ATP:L-aspartate 4-phosphotransferase, EC 2.7.2.4
   ATP + L-aspartate(1-) ⇌ 4-phosphonato-L-aspartic acid(2-) + ADP  (intracellular)
   Genes: SLG_08080 or SLG_14580 or MetaCyc_GI2Q_814_MONOMER or MetaCyc_GI2Q_1472_MONOMER

2. L-Aspartate-4-semialdehyde:NADP+ oxidoreductase (phosphorylating), EC 1.2.1.11
   H(+) + 4-phosphonato-L-aspartic acid(2-) + NADPH ⇌ L-aspartate 4-semialdehyde + NADP(+) + phosphate  (intracellular)
   Genes: SLG_05170 or SLG_23720 or MetaCyc_GI2Q_522_MONOMER or MetaCyc_GI2Q_2411_MONOMER

3. L-Homoserine:NAD+ oxidoreductase, EC 1.1.1.3
   H(+) + NADH(2-) + L-aspartate 4-semialdehyde ⇌ L-homoserine zwitterion + NAD(+)  (intracellular)
   Genes: SLG_14410 or SLG_15630

4. L-homoserine:NADP+ oxidoreductase, EC 1.1.1.3
   H(+) + L-aspartate 4-semialdehyde + NADPH ⇌ L-homoserine zwitterion + NADP(+)  (intracellular)
   Genes: SLG_14410 or SLG_15630 or MetaCyc_GI2Q_1455_MONOMER or MetaCyc_GI2Q_1577_MONOMER

5. Acetyl-CoA:L-homoserine O-acetyltransferase, EC 2.3.1.31
   CoA + O-acetyl-L-homoserine zwitterion ⇌ acetyl-CoA(4-) + L-homoserine zwitterion  (intracellular)
   Genes: SLG_02120 or SLG_18220 or MetaCyc_GI2Q_213_MONOMER

6. acetyl-CoA:L-serine O-acetyltransferase, EC 2.3.1.30
   CoA + O-acetyl-L-serine zwitterion ⇌ acetyl-CoA(4-) + L-serine  (intracellular)
   Genes: SLG_08850 or SLG_34250 or MetaCyc_GI2Q_892_MONOMER

7. L-serine hydro-lyase (adding homocysteine; L-cystathionine-forming), EC 4.2.1.22
   H2O + L-cystathionine dizwitterion ⇌ homocysteine zwitterion + L-serine  (intracellular)
   Genes: MetaCyc_GI2Q_586_MONOMER or MetaCyc_GI2Q_1366_MONOMER

8. O4-succinyl-L-homoserine:hydrogen sulfide S-(3-amino-3-carboxypropyl)transferase, EC 2.5.1.-, 2.5.1.48, 4.2.99.9
   O-succinyl-L-homoserinate(1-) + hydrogen sulfide ⇌ homocysteine zwitterion + succinate(2-)  (intracellular)
   Genes: SLG_25760

9. L-cystathionine L-homocysteine-lyase (deaminating; pyruvate-forming), EC 4.4.1.8
   H2O + L-cystathionine dizwitterion ⇌ homocysteine zwitterion + NH4(+) + pyruvate  (intracellular)
   Genes: SLG_38830 or MetaCyc_GI2Q_3941_MONOMER

10. 5-Methyltetrahydropteroyltri-L-glutamate:L-homocysteine S-methyltransferase, EC 2.1.1.14
   homocysteine zwitterion + 5-methyltetrahydropteroyltri-L-glutamate(4-) ⇌ tetrahydropteroyltri-L-glutamate(4-) + L-methionine zwitterion  (intracellular)
   Genes: SLG_02620 or SLG_07840 or SLG_12410 or SLG_27170 or MetaCyc_GI2Q_2757_MONOMER

11. R07396, EC 2.6.1.2, 2.6.1.42, 2.6.1.5, 2.6.1.57, 2.6.1.6, 2.6.1.73
   4-methylthio-2-oxobutanoate + L-glutamate ⇌ 2-oxoglutarate + L-methionine zwitterion  (intracellular)
   Genes: SLG_25710

12. L-cysteate:2-oxoglutarate aminotransferase, EC 2.6.1.1
   2-oxoglutarate + L-cysteate(1-) ⇌ 3-sulfonatopyruvate(2-) + L-glutamate  (intracellular)
   Genes: SLG_37020 or MetaCyc_GI2Q_3757_MONOMER

13. 3-sulfino-L-alanine:2-oxoglutarate aminotransferase, EC 2.6.1.-, 2.6.1.1
   2-oxoglutarate + 3-sulfino-L-alanine ⇌ 3-sulfinyl-pyruvate + L-glutamate  (intracellular)
   Genes: SLG_37020

14. L-Cysteine:2-oxoglutarate aminotransferase, EC 2.6.1.1, 2.6.1.3
   2-oxoglutarate + L-cysteine zwitterion ⇌ 3-mercaptopyruvate + L-glutamate  (intracellular)
   Genes: SLG_37020

15. 3-Mercaptopyruvate:cyanide sulfurtransferase, EC 2.8.1.2
   pyruvate + trioxidosulfanidosulfate(1-) ⇌ 3-mercaptopyruvate + HSO(3)(-)  (intracellular)
   Genes: SLG_38820

16. L-cysteine:2-oxoglutarate aminotransferase, EC 2.6.1.1
   2-oxoglutarate + L-cysteine zwitterion ⇌ 3-mercaptopyruvate + glutamate(1-)  (intracellular)
   Genes: SLG_37020

17. O-acetyl-L-homoserine acetate-lyase (L-homocysteine forming), EC 2.5.1.49
   H(+) + thioredoxin + trioxidosulfanidosulfate(1-) + O-acetyl-L-homoserine zwitterion ⇌ homocysteine zwitterion + thioredoxin disulfide + acetate + HSO(3)(-)  (intracellular)
   Genes: SLG_24690

18. O3-acetyl-L-serine:hydrogen-sulfide 2-amino-2-carboxyethyltransferase, EC 2.5.1.47, 2.5.1.49, 2.5.1.65, 4.2.99.8
   acetate + L-cysteine zwitterion ⇌ O-acetyl-L-serine zwitterion + hydrogen sulfide  (intracellular)
   Genes: SLG_05810 or SLG_13530 or MetaCyc_GI2Q_586_MONOMER or MetaCyc_GI2Q_1366_MONOMER

19. O3-Acetyl-L-serine acetate-lyase (adding hydrogen sulfide), EC 2.5.1.47, 2.5.1.48
   H(+) + S-sulfo-L-cysteine + acetate ⇌ trioxidosulfanidosulfate(1-) + O-acetyl-L-serine zwitterion  (intracellular)
   Genes: MetaCyc_GI2Q_586_MONOMER or MetaCyc_GI2Q_1366_MONOMER

20. L-Cysteine hydrogen-sulfide-lyase (deaminating; pyruvate-forming), EC 4.1.99.1, 4.4.1.1, 4.4.1.8
   H2O + L-cysteine zwitterion ⇌ H(+) + NH4(+) + pyruvate + hydrogen sulfide  (intracellular)
   Genes: SLG_38830

21. O-acetyl-L-homoserine:hydrogen sulfide S-(3-amino-3-carboxypropyl)transferase, EC 2.5.1.49, 4.2.99.10, 4.2.99.8
   O-acetyl-L-homoserine zwitterion + hydrogen sulfide ⇌ homocysteine zwitterion + acetate  (intracellular)
   Genes: SLG_24690 or MetaCyc_GI2Q_2508_MONOMER

22. O-Acetyl-L-homoserine succinate-lyase (adding cysteine), EC 2.5.1.48, 2.5.1.49, 4.2.99.9
   H(+) + acetate + L-cystathionine dizwitterion ⇌ L-cysteine zwitterion + O-acetyl-L-homoserine zwitterion  (intracellular)
   Genes: MetaCyc_GI2Q_2616_MONOMER

23. L-cystathionine cysteine-lyase (deaminating; 2-oxobutanoate-forming), EC 4.4.1.1
   H2O + L-cystathionine dizwitterion ⇌ NH4(+) + 2-oxobutanoate + L-cysteine zwitterion  (intracellular)
   Genes: MetaCyc_GI2Q_1366_MONOMER

24. L-methionine methanethiol-lyase (deaminating;2-oxobutanoate-forming), EC 4.4.1.11
   H2O + L-methionine zwitterion ⇌ NH4(+) + 2-oxobutanoate + methanethiol  (intracellular)
   Genes: SLG_06080 or MetaCyc_GI2Q_613_MONOMER

25. O-Succinyl-L-homoserine succinate-lyase (deaminating; 2-oxobutanoate-forming), EC 2.5.1.48, 4.2.99.9
   H(+) + H2O + O-succinyl-L-homoserinate(1-) ⇌ 2 H(+) + NH4(+) + 2-oxobutanoate + succinate(2-)  (intracellular)
   Genes: MetaCyc_GI2Q_2616_MONOMER

26. L-Cystine L-Cysteine-lyase (deaminating), EC 4.4.1.1, 4.4.1.8
   H2O + L-cystine zwitterion ⇌ NH4(+) + pyruvate + 3-disulfanyl-L-alanine zwitterion  (intracellular)
   Genes: SLG_38830

27. L-Methionine:oxygen oxidoreductase (deaminating), EC 1.4.3.2
   H2O + dioxygen + L-methionine zwitterion ⇌ NH4(+) + hydrogen peroxide + 4-methylthio-2-oxobutanoate  (intracellular)
   Genes: SLG_25710

28. O-Succinyl-L-homoserine succinate-lyase (adding cysteine), EC 2.5.1.48, 4.2.99.9
   H(+) + succinate(2-) + L-cystathionine dizwitterion ⇌ L-cysteine zwitterion + O-succinyl-L-homoserinate(1-)  (intracellular)
   Genes: MetaCyc_GI2Q_2616_MONOMER

29. S-Adenosyl-L-homocysteine hydrolase, EC 3.3.1.1
   S-adenosyl-L-homocysteine + H2O ⇌ homocysteine zwitterion + adenosine  (intracellular)
   Genes: SLG_23600 or MetaCyc_GI2Q_2399_MONOMER

30. S-Adenosyl-L-methionine:L-homocysteine S-methyltransferase, EC 2.1.1.-, 2.1.1.10
   H(+) + S-adenosyl-L-homocysteine + L-methionine zwitterion ⇌ homocysteine zwitterion + S-adenosyl-L-methionine  (intracellular)
   Genes: SLG_02620 or SLG_07840 or SLG_12410 or SLG_27170 or MetaCyc_GI2Q_2757_MONOMER

31. ATP:L-methionine S-adenosyltransferase, EC 2.5.1.6
   H2O + ATP + L-methionine zwitterion ⇌ diphosphate(3-) + S-adenosyl-L-methionine + phosphate  (intracellular)
   Genes: SLG_33270 or MetaCyc_GI2Q_3375_MONOMER

32. S-Adenosyl-L-methionine:DNA (cytosine-5-)-methyltransferase, EC 2.1.1.37
   H(+) + a DNA 5-methylcytosine + S-adenosyl-L-homocysteine ⇌ DNA-Cytosines + S-adenosyl-L-methionine  (intracellular)
   Genes: SLG_26790 or MetaCyc_GI2Q_2720_MONOMER

33. S-adenosyl-L-methionine carboxy-lyase [(5-deoxy-5-adenosyl)(3-aminopropyl)methylsulfonium-forming], EC 4.1.1.50
   H(+) + S-adenosyl-L-methionine ⇌ CO(2) + S-adenosylmethioninaminium  (intracellular)

34. S-adenosylmethioninamine:putrescine 3-aminopropyltransferase, EC 2.5.1.16
   H(+) + spermidine(3+) + 5'-S-methyl-5'-thioadenosine ⇌ putrescine + S-adenosylmethioninaminium  (intracellular)
   Genes: MetaCyc_GI2Q_719_MONOMER

35. S-adenosylmethioninamine:spermidine 3-aminopropyltransferase, EC 2.5.1.16, 2.5.1.22
   H(+) + 5'-S-methyl-5'-thioadenosine + spermine(4+) ⇌ spermidine(3+) + S-adenosylmethioninaminium  (intracellular)

36. 5-Methyltetrahydrofolate:L-homocysteine S-methyltransferase, EC 2.1.1.13, 2.1.1.14
   L-methionine zwitterion + (6S)-5,6,7,8-tetrahydrofolate ⇌ homocysteine zwitterion + 5-methyltetrahydrofolate(2-)  (intracellular)
   Genes: SLG_02620 or SLG_07840 or SLG_12410 or SLG_27170

37. Trimethylaminoacetate:L-homosysteine S-methyltransferase, EC 2.1.1.5
   homocysteine zwitterion + betaine ⇌ N,N-dimethylglycine zwitterion + L-methionine zwitterion  (intracellular)
   Genes: SLG_02620 or SLG_07840 or SLG_12410 or SLG_27170

38. S-(5-deoxy-D-ribos-5-yl)-L-homocysteine homocysteine-lyase [(4S)-4,5-dihydroxypentan-2,3-dione-forming], EC 4.4.1.21
   homocysteine zwitterion + (S)-4,5-dihydroxypentane-2,3-dione ⇌ S-(5-deoxy-D-ribos-5-yl)-L-homocysteine zwitterion  (intracellular)

39. S-Adenosyl-L-homocysteine homocysteinylribohydrolase, EC 3.2.2.9
   adenine + S-(5-deoxy-D-ribos-5-yl)-L-homocysteine zwitterion ⇌ S-adenosyl-L-homocysteine + H2O  (intracellular)
   Genes: SLG_15590

40. Methylthioadenosine methylthioribohydrolase, EC 3.2.2.16, 3.2.2.9
   adenine + 5-S-methyl-5-thio-alpha-D-ribofuranose ⇌ 5'-S-methyl-5'-thioadenosine + H2O  (intracellular)
   Genes: SLG_15590

41. 5-Methylthio-5-deoxy-D-ribose-1-phosphate ketol-isomerase, EC 5.3.1.23
   S-methyl-5-thio-alpha-D-ribose 1-phosphate(2-) ⇌ S-methyl-5-thio-D-ribulose 1-phosphate(2-)  (intracellular)

Genes: SLG_08080, SLG_14580, MetaCyc_GI2Q_814_MONOMER, MetaCyc_GI2Q_1472_MONOMER, SLG_05170, SLG_23720, MetaCyc_GI2Q_522_MONOMER, MetaCyc_GI2Q_2411_MONOMER, SLG_14410, SLG_15630, MetaCyc_GI2Q_1455_MONOMER, MetaCyc_GI2Q_1577_MONOMER, SLG_25760, SLG_25710, SLG_15590, SLG_38830, MetaCyc_GI2Q_3941_MONOMER, SLG_02620, SLG_07840, SLG_12410, SLG_27170, MetaCyc_GI2Q_2757_MONOMER, SLG_33270, MetaCyc_GI2Q_3375_MONOMER, SLG_23600, MetaCyc_GI2Q_2399_MONOMER, SLG_26790, MetaCyc_GI2Q_2720_MONOMER, SLG_06080, MetaCyc_GI2Q_613_MONOMER, SLG_05810, SLG_13530, MetaCyc_GI2Q_586_MONOMER, MetaCyc_GI2Q_1366_MONOMER, SLG_08850, SLG_34250, MetaCyc_GI2Q_892_MONOMER, SLG_37020, MetaCyc_GI2Q_3757_MONOMER, SLG_38820, SLG_02120, SLG_18220, MetaCyc_GI2Q_213_MONOMER, SLG_24690, MetaCyc_GI2Q_2508_MONOMER, MetaCyc_GI2Q_2616_MONOMER, MetaCyc_GI2Q_719_MONOMER

Subsystem: Cysteine and methionine metabolism